One subsystem of Path2Models BMID000000142042, a genome-scale metabolic model of Streptococcus gallolyticus (strain UCN34): 5 reactions and 12 genes.
The model assigns no subsystems; reactions are grouped by the KEGG pathway of their KEGG reaction, so a group may be only a fragment of its pathway. Arrows are two-way because the pipeline did not curate directions.

reaction | equation | compartment | EC | gene rule | PMID
L-ribulose-5-phosphate 4-epimerase | D-xylulose 5-phosphate(2-) <=> L-ribulose 5-phosphate(2-) | intracellular | 5.1.3.4 | GALLO_2122 | -
L-ribulose-5-phosphate 3-epimerase | L-xylulose 5-phosphate(2-) <=> L-ribulose 5-phosphate(2-) | intracellular | 5.-.-.-, 5.1.3.1, 5.1.3.22 | GALLO_2123 | -
R07671 | ascorbate + Protein N(pi)-phospho-L-histidine <=> Protein histidine + L-ascorbate-6-phosphate | intracellular | 2.7.1.69 | GALLO_0397 or GALLO_0398 or GALLO_2118 or GALLO_2119 or GALLO_2120 or GALLO_2125 or GALLO_2126 or GALLO_2127 | -
R07677 | H2O + L-ascorbate-6-phosphate <=> H(+) + 3-dehydro-L-gulonate 6-phosphate | intracellular | 3.1.1.- | GALLO_2113 | -
3-dehydro-L-gulonate-6-phosphate carboxy-lyase | H(+) + 3-dehydro-L-gulonate 6-phosphate <=> L-xylulose 5-phosphate(2-) + CO(2) | intracellular | 4.1.1.85 | GALLO_2124 | -

Subsystem: Ascorbate and aldarate metabolism